Tryptophan degradation in Pseudomonas aeruginosa PAO1
Subsystem of genome-scale metabolic model for Pseudomonas aeruginosa PAO1 (medeirosfilho1/Integration-paeruginosa), a genome-scale metabolic model of Pseudomonas aeruginosa PAO1. It holds 6 reactions and 16 genes.

reaction | equation | compartment | EC | gene rule | PMID
rxn00478: L-tryptophan:oxygen 2,3-oxidoreductase (decyclizing) | O2 + L-Tryptophan -> N-Formylkynurenine | cytosol | 1.13.11.11, 1.13.11.52 | kynA [PA2579] | -
rxn01437: N-Formyl-L-kynurenine amidohydrolase | H2O + N-Formylkynurenine <-> Formate + H+ + L-Kynurenine | cytosol | 3.5.1.9 | kynB [PA2081] | -
rxn00728: L-Kynurenine hydrolase | H2O + L-Kynurenine -> L-Alanine + H+ + Anthranilate | cytosol | 3.7.1.3 | kynU [PA2080] | -
rxn01438: L-Kynurenine,NADPH:oxygen oxidoreductase (3-hydroxylating) | NADPH + O2 + H+ + L-Kynurenine -> H2O + NADP + 3-Hydroxy-L-kynurenine | cytosol | 1.14.13.9 | PA4899 | -
rxn01930: 3-Hydroxy-L-kynurenine hydrolase | H2O + 3-Hydroxy-L-kynurenine -> L-Alanine + H+ + 3-Hydroxyanthranilate | cytosol | 3.7.1.3 | kynU [PA2080] | -
rxn01937: Indole-3-acetaldehyde:NAD+ oxidoreductase (cytoplasm) | H2O + NAD + Indoleacetaldehyde -> NADH + 2 H+ + Indoleacetate | cytosol | 1.2.1.3 | (PA0219) or (PA0366) or (PA0747) or (PA1027) or (PA1601) or (PA2125) or (PA2217) or (PA2378) or (PA3504) or (PA4073) or (PA4189) or (PA4899) or (PA5312) | -